Path2Models BMID000000141323: Primary bile acid biosynthesis
Organism: Streptococcus pasteurianus (strain ATCC 43144 / JCM 5346 / CDC 1723-81)
2 reactions and 2 genes.
The model assigns no subsystems; reactions are grouped by the KEGG pathway of their KEGG reaction, so a group may be only a fragment of its pathway. Arrows are two-way because the pipeline did not curate directions.

1. Glycocholate amidohydrolase, EC 3.5.1.24
   glycocholate + H2O <=> glycine + cholate  (intracellular)
   Genes: SGPB_0678 or MetaCyc_GJYA_741_MONOMER

2. Taurocholate amidohydrolase, EC 3.5.1.24
   H2O + Taurocholate <=> taurine + cholate  (intracellular)
   Genes: SGPB_0678